One subsystem of AGORA2 Enterococcus faecalis UAA409, a genome-scale metabolic model of Enterococcus faecalis UAA409, version 2.01: 156 reactions and 22 genes (part 1 of 2).

1. 14-methyl-hexa-decanoyl-ACP[acyl-carrier-protein] transferase, EC 2.3.1.180
   14-methyl-hexa-decanoyl-ACP + CoA ⇌ acyl carrier protein + fa12coa,Anteiso-C17:0 CoA Anteisoheptadecanoyl-CoA  (cytosol)
   Genes: UIU_RS15080
   MetaNetX MNXR53361

2. 2-methylbutanoyl-CoA[acyl-carrier-protein] transferase, EC 2.3.1.180
   2-methylbutanoyl-CoA(4-) + acyl carrier protein ⇌ 2-methylbutanoyl-ACP,2-methylbutyryl-ACP + CoA  (cytosol)
   Genes: UIU_RS15080
   MetaNetX MNXR53357

3. 12-methyl-tetra-decanoyl-ACP[acyl-carrier-protein] transferase, EC 2.3.1.180
   12-methyl-tetra-decanoyl-ACP + CoA ⇌ acyl carrier protein + fa4coa,Anteiso-C15:0 CoA Anteisopentadecanoyl-CoA  (cytosol)
   Genes: UIU_RS15080
   MetaNetX MNXR53360

4. 2-methylpropionyl-CoA[acyl-carrier-protein] transferase, EC 2.3.1.180
   acyl carrier protein + isobutyryl-CoA(4-) ⇌ 2-methylpropionyl-ACP,isobutyryl-ACP + CoA  (cytosol)
   Genes: UIU_RS15080
   MetaNetX MNXR53359

5. 14-methyl-pentadecanoyl-ACP[acyl-carrier-protein] transferase, EC 2.3.1.180
   14-methyl-pentadecanoyl-ACP + CoA ⇌ acyl carrier protein + fa6coa,Iso-C16:0 CoA Isohexadecanoyl-CoA  (cytosol)
   Genes: UIU_RS15080
   MetaNetX MNXR53365

6. 15-methyl-hexa-decanoyl-ACP[acyl-carrier-protein] transferase, EC 2.3.1.180
   15-methyl-hexa-decanoyl-ACP + CoA ⇌ acyl carrier protein + fa11coa, Iso-C17:0 CoA Isoheptadecanoyl-CoA  (cytosol)
   Genes: UIU_RS15080
   MetaNetX MNXR53363

7. 13-methyl-tetra-decanoyl-ACP[acyl-carrier-protein] transferase, EC 2.3.1.180
   13-methyl-tetra-decanoyl-ACP + CoA ⇌ acyl carrier protein + fa3coa,Iso-C15:0 CoA Isopentadecanoyl-CoA  (cytosol)
   Genes: UIU_RS15080
   MetaNetX MNXR53362

8. 12-methyl-tridecanoyl-ACP[acyl-carrier-protein] transferase, EC 2.3.1.180
   12-methyl-tridecanoyl-ACP + CoA ⇌ acyl carrier protein + fa1coa,Iso-C14:0 CoA Isotetradecanoyl-CoA  (cytosol)
   Genes: UIU_RS15080
   MetaNetX MNXR53364

9. 3-methylbutanoyl-CoA[acyl-carrier-protein] transferase, EC 2.3.1.180
   acyl carrier protein + Isovaleryl-CoA ⇌ 3-methylbutanoyl-ACP,isovaleryl-ACP + CoA  (cytosol)
   Genes: UIU_RS15080
   MetaNetX MNXR53358

10. hexadecanoyl-ACP[acyl-carrier-protein] transferase, EC 2.3.1.180
   CoA + Palmitoyl-ACP (n-C16:0ACP) ⇌ acyl carrier protein + Palmitoyl-CoA (n-C16:0CoA)  (cytosol)
   Genes: UIU_RS15080
   MetaNetX MNXR78083

11. stearyl-ACP[acyl-carrier-protein] transferase, EC 2.3.1.180
   CoA + Octadecanoyl-ACP (n-C18:0ACP) ⇌ acyl carrier protein + Stearoyl-CoA (n-C18:0CoA)  (cytosol)
   Genes: UIU_RS15080
   MetaNetX MNXR53368

12. tetradecanoyl-ACP[acyl-carrier-protein] transferase, EC 2.3.1.180
   CoA + Myristoyl-ACP (n-C14:0ACP) ⇌ acyl carrier protein + Tetradecanoyl-CoA (n-C14:0CoA)  (cytosol)
   Genes: UIU_RS15080
   MetaNetX MNXR53366

13. myristoyl-1-acylglycerol-3-phosphate O-acyltransferase, EC 2.3.1.51
   1-tetradecanoyl-sn-glycerol 3-phosphate + Tetradecanoyl-CoA (n-C14:0CoA) → CoA + 1,2-ditetradecanoyl-sn-glycerol 3-phosphate  (cytosol)
   Genes: UIU_RS14455
   MetaNetX MNXR94333

14. CDP-diacylglycerol synthetase (n-C14:0), EC 2.7.7.41
   CTP + H+ + 1,2-ditetradecanoyl-sn-glycerol 3-phosphate → CDP-1,2-ditetradecanoylglycerol + Diphosphate  (cytosol)
   Genes: UIU_RS13695
   MetaNetX MNXR82152

15. Phosphatidylglycerol synthase (n-C14:0), EC 2.7.8.5
   CDP-1,2-ditetradecanoylglycerol + Glycerol 3-phosphate → CMP + H+ + Phosphatidylglycerophosphate (ditetradecanoyl, n-C14:0)  (cytosol)
   Genes: UIU_RS04205
   MetaNetX MNXR69693

16. stearoyl-1-acylglycerol-3-phosphate O-acyltransferase, EC 2.3.1.51
   1-octadecanoyl-sn-glycerol 3-phosphate + Stearoyl-CoA (n-C18:0CoA) → CoA + 1,2-dioctadecanoyl-sn-glycerol 3-phosphate  (cytosol)
   Genes: UIU_RS14455
   MetaNetX MNXR94334

17. CDP-diacylglycerol synthetase (n-C18:0), EC 2.7.7.41
   CTP + H+ + 1,2-dioctadecanoyl-sn-glycerol 3-phosphate → CDP-1,2-dioctadecanoylglycerol + Diphosphate  (cytosol)
   Genes: UIU_RS13695
   MetaNetX MNXR82154

18. Phosphatidylglycerol synthase (n-C18:0), EC 2.7.8.5
   CDP-1,2-dioctadecanoylglycerol + Glycerol 3-phosphate → CMP + H+ + Phosphatidylglycerophosphate (dioctadecanoyl, n-C18:0)  (cytosol)
   Genes: UIU_RS04205
   MetaNetX MNXR69698

19. phosphatidylglycerol phosphate phosphatase (n-C18:0), EC 3.1.3.27
   H2O + Phosphatidylglycerophosphate (dioctadecanoyl, n-C18:0) → Phosphatidylglycerol (dioctadecanoyl, n-C18:0) + phosphate  (cytosol)
   MetaNetX MNXR69686

20. stearoyl-cardiolipin synthase, EC 2.7.8.-
   2 Phosphatidylglycerol (dioctadecanoyl, n-C18:0) ⇌ cardiolipin (tetraoctadecanoyl, n-C18:0) + Glycerol  (cytosol)
   Genes: UIU_RS10255 or UIU_RS05420
   MetaNetX MNXR80555

21. myristoyl-cardiolipin synthase, EC 2.7.8.-
   2 Phosphatidylglycerol (ditetradecanoyl, n-C14:0) ⇌ cardiolipin (tetratetradecanoyl, n-C14:0) + Glycerol  (cytosol)
   Genes: UIU_RS05420 or UIU_RS10255
   MetaNetX MNXR94338

22. palmitoyl-cardiolipin synthase, EC 2.7.8.-
   2 Phosphatidylglycerol (dihexadecanoyl, n-C16:0) ⇌ cardiolipin (tetrahexadecanoyl, n-C16:0) + Glycerol  (cytosol)
   Genes: UIU_RS10255 or UIU_RS05420
   MetaNetX MNXR80553

23. anteisopentadecanoyl-cardiolipin synthase, EC 2.7.8.-
   2 Phosphatidylglycerol (12-methyl-tetradecanoyl, anteiso-C15) ⇌ cardiolipin (12-methyl-tetradecanoyl, anteiso-C15) + Glycerol  (cytosol)
   Genes: UIU_RS10255 or UIU_RS05420
   MetaNetX MNXR80560

24. anteisoheptadecanoyl-cardiolipin synthase, EC 2.7.8.-
   2 Phosphatidylglycerol (14-methyl-hexadecanoyl, anteiso-C17) ⇌ cardiolipin (14-methyl-hexadecanoyl, anteiso-C17) + Glycerol  (cytosol)
   Genes: UIU_RS05420 or UIU_RS10255
   MetaNetX MNXR80557

25. isotetradecanoyl-cardiolipin synthase, EC 2.7.8.-
   2 Phosphatidylglycerol (12-methyltridecanoyl, iso-C14) ⇌ cardiolipin (12-methyl-tridecanoyl, iso-C14) + Glycerol  (cytosol)
   Genes: UIU_RS10255 or UIU_RS05420
   MetaNetX MNXR80558

26. isopentadecanoyl-cardiolipin synthase, EC 2.7.8.-
   2 Phosphatidylglycerol (13-methyltetradecanoyl, iso-C15) ⇌ cardiolipin (13-methyl-tetradecanoyl, iso-C15) + Glycerol  (cytosol)
   Genes: UIU_RS05420 or UIU_RS10255
   MetaNetX MNXR80559

27. isohexadecanoyl-cardiolipin synthase, EC 2.7.8.-
   2 Phosphatidylglycerol (14-methylpentadecanoyl, iso-C16) ⇌ cardiolipin (14-methyl-pentadecanoyl, iso-C16) + Glycerol  (cytosol)
   Genes: UIU_RS05420 or UIU_RS10255
   MetaNetX MNXR80561

28. isoheptadecanoyl-cardiolipin synthase, EC 2.7.8.-
   2 Phosphatidylglycerol (15-methyl-hexadecanoyl, iso-C17) ⇌ cardiolipin (15-methyl-hexadecanoyl, iso-C17) + Glycerol  (cytosol)
   Genes: UIU_RS05420 or UIU_RS10255
   MetaNetX MNXR80556

29. Glycerol dehydrogenase, EC 1.1.1.6
   Glycerol + NAD+ → glycerone + H+ + NADH  (cytosol)
   Genes: UIU_RS06675 or UIU_RS04230 or UIU_RS09005
   MetaNetX MNXR69172

30. Glycerol Kinase, EC 2.7.1.30
   ATP + Glycerol → ADP + Glycerol 3-phosphate + H+  (cytosol)
   Genes: UIU_RS11650
   Rhea 21647; KEGG R00847; MetaNetX MNXR100348

31. glycerol-3-phosphate acyltransferase (C12:0), EC 2.3.1.15
   Dodecanoyl-ACP (n-C12:0ACP) + Glycerol 3-phosphate → 1-acyl-sn-glycerol 3-phosphate(2-) + acyl carrier protein  (cytosol)
   Genes: UIU_RS04385 and unknown gene
   MetaNetX MNXR55513

32. 1-tetradecanoyl-sn-glycerol 3-phosphate O-acyltransferase (n-C12:0), EC 2.3.1.51
   1-acyl-sn-glycerol 3-phosphate(2-) + Dodecanoyl-ACP (n-C12:0ACP) → acyl carrier protein + 1,2-didodecanoyl-sn-glycerol 3-phosphate  (cytosol)
   Genes: UIU_RS14455
   MetaNetX MNXR68311

33. CDP-diacylglycerol synthetase (n-C12:0), EC 2.7.7.41
   CTP + H+ + 1,2-didodecanoyl-sn-glycerol 3-phosphate → CDP-1,2-didodecanoylglycerol + Diphosphate  (cytosol)
   Genes: UIU_RS13695
   MetaNetX MNXR68647

34. Phosphatidylglycerol synthase (n-C12:0), EC 2.7.8.5
   CDP-1,2-didodecanoylglycerol + Glycerol 3-phosphate → CMP + H+ + Phosphatidylglycerophosphate (didodecanoyl, n-C12:0)  (cytosol)
   Genes: UIU_RS04205
   MetaNetX MNXR69692

35. Lysophospholipase L1 (2-acylglycerophosphotidate, n-C12:0), EC 3.1.1.5
   1-acyl-sn-glycerol 3-phosphate(2-) + H2O → laurate + Glycerol 3-phosphate + H+  (cytosol)
   Genes: UIU_RS05140 or UIU_RS17065
   MetaNetX MNXR3269

36. glycerol-3-phosphate acyltransferase (C14:0), EC 2.3.1.15
   Glycerol 3-phosphate + Myristoyl-ACP (n-C14:0ACP) → 1-tetradecanoyl-sn-glycerol 3-phosphate + acyl carrier protein  (cytosol)
   Genes: unknown gene and UIU_RS04385
   MetaNetX MNXR69065

37. 1-tetradecanoyl-sn-glycerol 3-phosphate O-acyltransferase (n-C14:0), EC 2.3.1.51
   1-tetradecanoyl-sn-glycerol 3-phosphate + Myristoyl-ACP (n-C14:0ACP) → acyl carrier protein + 1,2-ditetradecanoyl-sn-glycerol 3-phosphate  (cytosol)
   Genes: UIU_RS14455
   MetaNetX MNXR81582

38. Lysophospholipase L1 (2-acylglycerophosphotidate, n-C14:0), EC 3.1.1.5
   1-tetradecanoyl-sn-glycerol 3-phosphate + H2O → Glycerol 3-phosphate + H+ + tetradecanoate (n-C14:0)  (cytosol)
   Genes: UIU_RS17065 or UIU_RS05140
   MetaNetX MNXR3270

39. glycerol-3-phosphate acyltransferase (C14:1), EC 2.3.1.15
   Glycerol 3-phosphate + cis-tetradec-7-enoyl-[acyl-carrier protein] (n-C14:1) → 1-tetradec-7-enoyl-sn-glycerol 3-phosphate + acyl carrier protein  (cytosol)
   Genes: unknown gene and UIU_RS04385
   MetaNetX MNXR69066

40. 1-tetradec-7-enoyl-sn-glycerol 3-phosphate O-acyltransferase (n-C14:1), EC 2.3.1.51
   1-tetradec-7-enoyl-sn-glycerol 3-phosphate + cis-tetradec-7-enoyl-[acyl-carrier protein] (n-C14:1) → acyl carrier protein + 1,2-ditetradec-7-enoyl-sn-glycerol 3-phosphate  (cytosol)
   Genes: UIU_RS14455
   MetaNetX MNXR68313

41. CDP-diacylglycerol synthetase (n-C14:1), EC 2.7.7.41
   CTP + H+ + 1,2-ditetradec-7-enoyl-sn-glycerol 3-phosphate → CDP-1,2-ditetradec-7-enoylglycerol + Diphosphate  (cytosol)
   Genes: UIU_RS13695
   MetaNetX MNXR68649

42. Phosphatidylglycerol synthase (n-C14:1), EC 2.7.8.5
   CDP-1,2-ditetradec-7-enoylglycerol + Glycerol 3-phosphate → CMP + H+ + Phosphatidylglycerophosphate (ditetradec-7-enoyl, n-C14:1)  (cytosol)
   Genes: UIU_RS04205
   MetaNetX MNXR69694

43. Lysophospholipase L1 (2-acylglycerophosphotidate, n-C14:1), EC 3.1.1.5
   1-tetradec-7-enoyl-sn-glycerol 3-phosphate + H2O → Glycerol 3-phosphate + H+ + tetradecenoate (n-C14:1)  (cytosol)
   Genes: UIU_RS05140 or UIU_RS17065
   MetaNetX MNXR69333

44. glycerol-3-phosphate acyltransferase (C16:0), EC 2.3.1.15
   Glycerol 3-phosphate + Palmitoyl-ACP (n-C16:0ACP) → 1-hexadecanoyl-sn-glycerol 3-phosphate + acyl carrier protein  (cytosol)
   Genes: unknown gene and UIU_RS04385
   MetaNetX MNXR69067

45. palmitoyl-1-acylglycerol-3-phosphate O-acyltransferase, EC 2.3.1.51
   1-hexadecanoyl-sn-glycerol 3-phosphate + Palmitoyl-CoA (n-C16:0CoA) → CoA + 1,2-dihexadecanoyl-sn-glycerol 3-phosphate  (cytosol)
   Genes: UIU_RS14455
   MetaNetX MNXR94332

46. CDP-diacylglycerol synthetase (n-C16:0), EC 2.7.7.41
   CTP + H+ + 1,2-dihexadecanoyl-sn-glycerol 3-phosphate → CDP-1,2-dihexadecanoylglycerol + Diphosphate  (cytosol)
   Genes: UIU_RS13695
   MetaNetX MNXR82153

47. Phosphatidylglycerol synthase (n-C16:0), EC 2.7.8.5
   CDP-1,2-dihexadecanoylglycerol + Glycerol 3-phosphate → CMP + H+ + Phosphatidylglycerophosphate (dihexadecanoyl, n-C16:0)  (cytosol)
   Genes: UIU_RS04205
   MetaNetX MNXR69695

48. 1-hexadecanoyl-sn-glycerol 3-phosphate O-acyltransferase (n-C16:0), EC 2.3.1.51
   1-hexadecanoyl-sn-glycerol 3-phosphate + Palmitoyl-ACP (n-C16:0ACP) → acyl carrier protein + 1,2-dihexadecanoyl-sn-glycerol 3-phosphate  (cytosol)
   Genes: UIU_RS14455
   MetaNetX MNXR81583

49. Lysophospholipase L1 (2-acylglycerophosphotidate, n-C16:0), EC 3.1.1.5
   1-hexadecanoyl-sn-glycerol 3-phosphate + H2O → Glycerol 3-phosphate + H+ + Hexadecanoate (n-C16:0)  (cytosol)
   Genes: UIU_RS05140 or UIU_RS17065
   MetaNetX MNXR69334

50. glycerol-3-phosphate acyltransferase (C16:1), EC 2.3.1.15
   Glycerol 3-phosphate + cis-hexadec-9-enoyl-[acyl-carrier protein] (n-C16:1) → 1-hexadec-9-enoyl-sn-glycerol 3-phosphate + acyl carrier protein  (cytosol)
   Genes: unknown gene and UIU_RS04385
   MetaNetX MNXR82925

51. 1-hexadec-7-enoyl-sn-glycerol 3-phosphate O-acyltransferase (n-C16:1), EC 2.3.1.51
   1-hexadec-9-enoyl-sn-glycerol 3-phosphate + cis-hexadec-9-enoyl-[acyl-carrier protein] (n-C16:1) → acyl carrier protein + 1,2-dihexadec-9-enoyl-sn-glycerol 3-phosphate  (cytosol)
   Genes: UIU_RS14455
   MetaNetX MNXR81585

52. CDP-diacylglycerol synthetase (n-C16:1), EC 2.7.7.41
   CTP + H+ + 1,2-dihexadec-9-enoyl-sn-glycerol 3-phosphate → CDP-1,2-dihexadec-9-enoylglycerol + Diphosphate  (cytosol)
   Genes: UIU_RS13695
   MetaNetX MNXR68652

53. Phosphatidylglycerol synthase (n-C16:1), EC 2.7.8.5
   CDP-1,2-dihexadec-9-enoylglycerol + Glycerol 3-phosphate → CMP + H+ + Phosphatidylglycerophosphate (dihexadec-9-enoyl, n-C16:1)  (cytosol)
   Genes: UIU_RS04205
   MetaNetX MNXR69697

54. Lysophospholipase L1 (2-acylglycerophosphotidate, n-C16:1), EC 3.1.1.5
   1-hexadec-9-enoyl-sn-glycerol 3-phosphate + H2O → Glycerol 3-phosphate + H+ + Hexadecenoate (n-C16:1)  (cytosol)
   Genes: UIU_RS17065 or UIU_RS05140
   MetaNetX MNXR80380

55. glycerol-3-phosphate acyltransferase (C18:0), EC 2.3.1.15
   Glycerol 3-phosphate + Octadecanoyl-ACP (n-C18:0ACP) → 1-octadecanoyl-sn-glycerol 3-phosphate + acyl carrier protein  (cytosol)
   Genes: unknown gene and UIU_RS04385
   MetaNetX MNXR82926

56. 1-octadecanoyl-sn-glycerol 3-phosphate O-acyltransferase (n-C18:0), EC 2.3.1.51
   1-octadecanoyl-sn-glycerol 3-phosphate + Octadecanoyl-ACP (n-C18:0ACP) → acyl carrier protein + 1,2-dioctadecanoyl-sn-glycerol 3-phosphate  (cytosol)
   Genes: UIU_RS14455
   MetaNetX MNXR81586

57. Phosphatidate phosphatase (n-C18:0), EC 3.1.3.4
   H2O + 1,2-dioctadecanoyl-sn-glycerol 3-phosphate → 1,2-Diacyl-sn-glycerol (dioctadecanoyl, n-C18:0) + phosphate  (cytosol)
   MetaNetX MNXR94236

58. diacylglycerol kinase (n-C18:0), EC 2.7.1.107
   1,2-Diacyl-sn-glycerol (dioctadecanoyl, n-C18:0) + ATP → ADP + H+ + 1,2-dioctadecanoyl-sn-glycerol 3-phosphate  (cytosol)
   Genes: UIU_RS13310
   MetaNetX MNXR94183

59. Lysophospholipase L1 (2-acylglycerophosphotidate, n-C18:0), EC 3.1.1.5
   1-octadecanoyl-sn-glycerol 3-phosphate + H2O → Glycerol 3-phosphate + H+ + octadecanoate (n-C18:0)  (cytosol)
   Genes: UIU_RS17065 or UIU_RS05140
   MetaNetX MNXR69336

60. glycerol-3-phosphate acyltransferase (C18:1), EC 2.3.1.15
   Glycerol 3-phosphate + cis-octadec-11-enoyl-[acyl-carrier protein] (n-C18:1) → 1-octadec-11-enoyl-sn-glycerol 3-phosphate + acyl carrier protein  (cytosol)
   Genes: UIU_RS04385 and unknown gene
   MetaNetX MNXR82928

61. 1-octadec-7-enoyl-sn-glycerol 3-phosphate O-acyltransferase (n-C18:1), EC 2.3.1.51
   1-octadec-11-enoyl-sn-glycerol 3-phosphate + cis-octadec-11-enoyl-[acyl-carrier protein] (n-C18:1) → acyl carrier protein + 1,2-dioctadec-11-enoyl-sn-glycerol 3-phosphate  (cytosol)
   Genes: UIU_RS14455
   MetaNetX MNXR81588

62. CDP-diacylglycerol synthetase (n-C18:1), EC 2.7.7.41
   CTP + H+ + 1,2-dioctadec-11-enoyl-sn-glycerol 3-phosphate → CDP-1,2-dioctadec-11-enoylglycerol + Diphosphate  (cytosol)
   Genes: UIU_RS13695
   MetaNetX MNXR68654

63. Phosphatidylglycerol synthase (n-C18:1), EC 2.7.8.5
   CDP-1,2-dioctadec-11-enoylglycerol + Glycerol 3-phosphate → CMP + H+ + Phosphatidylglycerophosphate (dioctadec-11-enoyl, n-C18:1)  (cytosol)
   Genes: UIU_RS04205
   MetaNetX MNXR69699

64. Lysophospholipase L1 (2-acylglycerophosphotidate, n-C18:1), EC 3.1.1.5
   1-octadec-11-enoyl-sn-glycerol 3-phosphate + H2O → Glycerol 3-phosphate + H+ + octadecenoate (n-C18:1)  (cytosol)
   Genes: UIU_RS17065 or UIU_RS05140
   MetaNetX MNXR69337

65. anteisopentadecanoyl-glycerol-3-phosphate O-acyltransferase, EC 2.3.1.15
   fa4coa,Anteiso-C15:0 CoA Anteisopentadecanoyl-CoA + Glycerol 3-phosphate + H+ → 1-anteisopentadecanoyl-sn-glycerol 3-phosphate (12-methyl-tetradecanoyl, anteiso-C15) + CoA  (cytosol)
   Genes: UIU_RS04385 and unknown gene
   MetaNetX MNXR28666

66. anteisopentadecanoyl-1-acylglycerol-3-phosphate O-acyltransferase, EC 2.3.1.51
   1-anteisopentadecanoyl-sn-glycerol 3-phosphate (12-methyl-tetradecanoyl, anteiso-C15) + fa4coa,Anteiso-C15:0 CoA Anteisopentadecanoyl-CoA → CoA + H+ + 1,2-dianteisopentadecanoyl-sn-glycerol 3-phosphate (12-methyl-tetradecanoyl, anteiso-C15)  (cytosol)
   Genes: UIU_RS14455
   MetaNetX MNXR28675

67. anteisopentadecanoyl-phosphatidate cytidylyltransferase, EC 2.7.7.41
   CTP + H+ + 1,2-dianteisopentadecanoyl-sn-glycerol 3-phosphate (12-methyl-tetradecanoyl, anteiso-C15) → CDP-1,2-dianteisopentadecanoylglycerol (12-methyl-tetradecanoyl, anteiso-C15) + Diphosphate  (cytosol)
   Genes: UIU_RS13695
   MetaNetX MNXR80505

68. anteisopentadecanoyl-CDPdiacylglycerolsn-glycerol-3-phosphate 3-phosphatidyltransferase, EC 2.7.8.5
   CDP-1,2-dianteisopentadecanoylglycerol (12-methyl-tetradecanoyl, anteiso-C15) + Glycerol 3-phosphate → CMP + H+ + Phosphatidylglycerophosphate (12-methyl-tetradecanoyl, anteiso-C15)  (cytosol)
   Genes: UIU_RS04205
   MetaNetX MNXR28720

69. anteisoheptadecanoyl-glycerol-3-phosphate O-acyltransferase, EC 2.3.1.15
   fa12coa,Anteiso-C17:0 CoA Anteisoheptadecanoyl-CoA + Glycerol 3-phosphate → 1-anteisoheptadecanoyl-sn-glycerol 3-phosphate (14-methyl-hexadecanoyl, anteiso-C17) + CoA  (cytosol)
   Genes: unknown gene and UIU_RS04385
   MetaNetX MNXR28663

70. anteisoheptadecanoyl-1-acylglycerol-3-phosphate O-acyltransferase, EC 2.3.1.51
   1-anteisoheptadecanoyl-sn-glycerol 3-phosphate (14-methyl-hexadecanoyl, anteiso-C17) + fa12coa,Anteiso-C17:0 CoA Anteisoheptadecanoyl-CoA → CoA + 1,2-dianteisoheptadecanoyl-sn-glycerol 3-phosphate (14-methyl-hexadecanoyl, anteiso-C17)  (cytosol)
   Genes: UIU_RS14455
   MetaNetX MNXR28671

71. anteisoheptadecanoyl-phosphatidate cytidylyltransferase, EC 2.7.7.41
   CTP + H+ + 1,2-dianteisoheptadecanoyl-sn-glycerol 3-phosphate (14-methyl-hexadecanoyl, anteiso-C17) → CDP-1,2-dianteisoheptadecanoylglycerol (14-methyl-hexadecanoyl, anteiso-C17) + Diphosphate  (cytosol)
   Genes: UIU_RS13695
   MetaNetX MNXR80502

72. anteisoheptadecanoyl-CDPdiacylglycerolsn-glycerol-3-phosphate 3-phosphatidyltransferase, EC 2.7.8.5
   CDP-1,2-dianteisoheptadecanoylglycerol (14-methyl-hexadecanoyl, anteiso-C17) + Glycerol 3-phosphate → CMP + H+ + Phosphatidylglycerophosphate (14-methyl-hexadecanoyl, anteiso-C17)  (cytosol)
   Genes: UIU_RS04205
   MetaNetX MNXR28717

73. anteisoheptadecanoyl-Phosphatidylglycerophosphate phosphohydrolase, EC 3.1.3.27
   H2O + Phosphatidylglycerophosphate (14-methyl-hexadecanoyl, anteiso-C17) → Phosphatidylglycerol (14-methyl-hexadecanoyl, anteiso-C17) + phosphate  (cytosol)
   MetaNetX MNXR28723

74. anteisoheptadecanoyl-CDPdiacylglycerol-serine O-phosphatidyltransferase, EC 2.7.8.8
   CDP-1,2-dianteisoheptadecanoylglycerol (14-methyl-hexadecanoyl, anteiso-C17) + L-serine → CMP + H+ + Phosphatidylserine (14-methyl-hexadecanoyl, anteiso-C17)  (cytosol)
   MetaNetX MNXR28684

75. anteisoheptadecanoyl-phosphatidylserine decarboxylase, EC 4.1.1.65
   H+ + Phosphatidylserine (14-methyl-hexadecanoyl, anteiso-C17) → CO2 + Phosphatidylethanolamine (14-methyl-hexadecanoyl, anteiso-C17)  (cytosol)
   MetaNetX MNXR28690

76. anteisoheptadecanoyl-phosphatidic acid phosphatase, EC 3.1.3.4
   H2O + 1,2-dianteisoheptadecanoyl-sn-glycerol 3-phosphate (14-methyl-hexadecanoyl, anteiso-C17) → 1,2-Dianteisoheptadecanoyl-sn-glycerol + phosphate  (cytosol)
   MetaNetX MNXR28696

77. anteisoheptadecanoyl-UDP-glucosyltransferase (monoglucosyl)
   1,2-Dianteisoheptadecanoyl-sn-glycerol + UDPglucose ⇌ H+ + Monoglucosyl-1,2 dianteisoheptadecanoylglycerol + UDP  (cytosol)
   MetaNetX MNXR80529

78. anteisoheptadecanoyl-UDP-glucosyltransferase (diglucosyl)
   Monoglucosyl-1,2 dianteisoheptadecanoylglycerol + UDPglucose ⇌ Diglucosyl-1,2 dianteisoheptadecanoylglycerol + H+ + UDP  (cytosol)
   MetaNetX MNXR80520

79. anteisoheptadecanoyl-Diacylglycerol kinase, EC 2.7.1.107
   1,2-Dianteisoheptadecanoyl-sn-glycerol + ATP → ADP + H+ + 1,2-dianteisoheptadecanoyl-sn-glycerol 3-phosphate (14-methyl-hexadecanoyl, anteiso-C17)  (cytosol)
   Genes: UIU_RS13310
   MetaNetX MNXR28711

80. isotetradecanoyl-glycerol-3-phosphate O-acyltransferase, EC 2.3.1.15
   Glycerol 3-phosphate + H+ + fa1coa,Iso-C14:0 CoA Isotetradecanoyl-CoA → 1-isotetradecanoyl-sn-glycerol 3-phosphate (12-methyl-tridecanoyl, iso-C14) + CoA  (cytosol)
   Genes: unknown gene and UIU_RS04385
   MetaNetX MNXR28664

Subsystem: Glycerophospholipid metabolism